superpathway of chorismate metabolism in an organism or community that the file does not name
Subsystem of bin49.mdl (vicru93/Community-scale-metabolic-modelling-in-AD), a genome-scale metabolic model of an organism or community that the file does not name. It holds 4 reactions.
The model file names no subsystems; reactions are grouped by the subsystem or pathway that their identifiers have in BiGG, VMH, KEGG or MetaCyc, so a group may be only a fragment of its pathway.

reaction | equation | compartment | EC | gene rule | PMID
rxn08333_c0: 1,4-dihydroxy-2-naphthoate octaprenyltransferase | 1-4-Dihydroxy-2-naphthoate + Farnesylfarnesylgeraniol -> 2-Demethylmenaquinol 8 + CO2 + PPi | cytosol | 2.5.1.74 | - | -
rxn08353_c0: 5-demethylubiquinone-8 methyltransferase | 2-Octaprenyl-3-methyl-5-hydroxy-6-methoxy-1,4-benzoquinol + S-Adenosyl-L-methionine -> Ubiquinol-8 + S-Adenosyl-homocysteine + H+ | cytosol | 2.1.1.64 | - | -
rxn00299_c0: GTP 7,8-8,9-dihydrolase | H2O + GTP -> 7,8-Dihydroneopterin 3'-triphosphate + Formate + H+ | cytosol | 3.5.4.16 | - | -
rxn09039_c0: 2-Octaprenyl-6-methoxy-benzoquinol methylase | S-Adenosyl-L-methionine + 2-Octaprenyl-6-methoxy-1,4-benzoquinol -> S-Adenosyl-homocysteine + H+ + 2-Octaprenyl3-methyl-6-methoxy- 1,4-benzoquinol | cytosol | 2.1.1.201 | - | -